One subsystem of Pflur_iSB1139 (auz107/DS_Lab), a genome-scale metabolic model of an organism or community that the file does not name: 9 reactions and 13 genes.

- 2,5-dihydro-5-oxofuran-2-acetate <=> beta-ketoadipate-enol-lactone in the cytoplasm. muconolactone delta-isomerase (EC 5.3.3.4), encoded by 1_PFLU5191.
- beta-ketoadipate-enol-lactone <=> beta-ketoadipate in the cytoplasm. beta;-ketoadipate enol-lactone hydrolase (EC 3.1.1.24), encoded by 1_PFLU1370.
- 2,5-dihydro-5-oxofuran-2-acetate <=> cis,cis-muconate in the cytoplasm. putative muconate cycloisomerase I (EC 5.5.1.1), encoded by 1_PFLU5192.
- 2-carboxy-5-oxo-2,5-dihydrofuran-2-acetate <=> 3-carboxy-cis,cis-muconate in the cytoplasm. 3-carboxy-cis,cis-muconate cycloisomerase (EC 5.5.1.2), encoded by 1_PFLU1369.
- 2-carboxy-5-oxo-2,5-dihydrofuran-2-acetate => beta-ketoadipate-enol-lactone + CO2 in the cytoplasm. 4-carboxymuconolactone decarboxylase__4-carboxymuconolactone decarboxylase (EC 4.1.1.44), encoded by 1_PFLU1371 or 1_PFLU0857.
- benzoate + NADH + O2 => 1,2-dihydroxycyclohexa-3,5-diene-1-carboxylate + NAD+ in the cytoplasm. benzoate 1,2-dioxygenase (EC 1.14.12.10), encoded by 1_PFLU5195 and 1_PFLU5194 and 1_PFLU5196.
- catechol + O2 => cis,cis-muconate in the cytoplasm. catechol 1,2-dioxygenase (EC 1.13.11.1), encoded by 1_PFLU5190.
- NADPH + O2 + p-hydroxybenzoate => NADP+ + protocatechuate in the cytoplasm. p-hydroxybenzoate hydroxylase (EC 1.14.13.2), encoded by 1_PFLU1510.
- O2 + protocatechuate => 3-carboxy-cis,cis-muconate in the cytoplasm. protocatechuate 3,4-dioxygenase (EC 1.13.11.3), encoded by 1_PFLU1367 and 1_PFLU1366.

Genes: 1_PFLU5191, 1_PFLU5192, 1_PFLU1369, 1_PFLU1371, 1_PFLU0857, 1_PFLU5195, 1_PFLU5194, 1_PFLU5196, 1_PFLU1370, 1_PFLU5190, 1_PFLU1510, 1_PFLU1367, 1_PFLU1366

Subsystem: B-Ketoadipate pathway